Clostridium difficile 630 (csbl/Jenior_CdifficileGENRE_2021): genome-scale metabolic model of Clostridioides difficile 630
File 272563.8.xml in the GitHub repository csbl/Jenior_CdifficileGENRE_2021.

The model has 1192 reactions, 1265 metabolites and 744 genes. Metabolites by compartment: cytosol 1162, extracellular 103.
The model file names no subsystems; reactions are grouped by the subsystem or pathway that their identifiers have in BiGG, VMH, KEGG or MetaCyc, so a group may be only a fragment of its pathway.

Subsystems (reactions, genes):
- Reactions with no subsystem: 333, 244
- Transport: 106, 150
- Exchange and demand reactions: 104, 0
- Purine metabolism: 52, 46
- Pyrimidine metabolism: 41, 42
- Arginine and proline metabolism: 24, 27
- Glycine, serine and threonine metabolism: 22, 35
- Porphyrin and chlorophyll metabolism: 22, 12
- Cysteine and methionine metabolism: 19, 21
- Glycolysis / Gluconeogenesis: 19, 34
- Alanine, aspartate and glutamate metabolism: 15, 24
- Nicotinate and nicotinamide metabolism: 15, 14
- Amino sugar and nucleotide sugar metabolism: 15, 13
- Histidine metabolism: 14, 15
- Terpenoid backbone biosynthesis: 14, 10
- Phenylalanine, tyrosine and tryptophan biosynthesis: 13, 17
- Folate biosynthesis: 12, 11
- One carbon pool by folate: 12, 8
- Starch and sucrose metabolism: 11, 15
- Fatty acid biosynthesis: 11, 4
- Pentose phosphate pathway: 11, 18
- Pantothenate and CoA biosynthesis: 10, 10
- Glyoxylate and dicarboxylate metabolism: 9, 10
- Pyruvate metabolism: 9, 13
- Propanoate metabolism: 8, 9
- Riboflavin metabolism: 8, 8
- Glycerophospholipid metabolism: 8, 8
- Naphthalene degradation: 8, 6
- Pentose and glucuronate interconversions: 7, 9
- Thiamine metabolism: 7, 6
- Valine, leucine and isoleucine biosynthesis: 7, 6
- Fructose and mannose metabolism: 7, 9
- Galactose metabolism: 7, 13
- Butanoate metabolism: 7, 9
- Ubiquinone and other terpenoid-quinone biosynthesis: 7, 13
- Peptidoglycan biosynthesis: 6, 5
- Primary bile acid biosynthesis: 6, 25
- Lysine biosynthesis: 6, 4
- Vitamin B6 metabolism: 6, 5
- Fatty acid elongation: 6, 3
- Anthocyanin biosynthesis: 6, 1
- Glutathione metabolism: 5, 13
- Benzoate degradation: 4, 2
- Methane metabolism: 4, 6
- Phenylalanine metabolism: 4, 9
- Atrazine degradation: 4, 4
- Geraniol degradation: 4, 2
- D-Glutamine and D-glutamate metabolism: 4, 4
- beta-Alanine metabolism: 4, 4
- Citrate cycle (TCA cycle): 4, 4
- Glycerolipid metabolism: 4, 8
- Lysine degradation: 3, 3
- Limonene and pinene degradation: 3, 2
- Taurine and hypotaurine metabolism: 3, 5
- Phosphonate and phosphinate metabolism: 3, 2
- Nitrogen metabolism: 3, 3
- Cyanoamino acid metabolism: 3, 6
- Inositol phosphate metabolism: 3, 4
- Carbon fixation in photosynthetic organisms: 3, 7
- Aminobenzoate degradation: 3, 2
- Polycyclic aromatic hydrocarbon degradation: 3, 2
- Drug metabolism - cytochrome P450: 3, 4
- Biosynthesis of siderophore group nonribosomal peptides: 2, 3
- Fatty Acid Degradation: 2, 7
- Sphingolipid metabolism: 2, 5
- Tropane, piperidine and pyridine alkaloid biosynthesis: 2, 2
- Ether lipid metabolism: 2, 1
- Tyrosine metabolism: 2, 5
- superpathway of chorismate metabolism: 2, 3
- Chloroalkane and chloroalkene degradation: 2, 4
- Tryptophan metabolism: 2, 1
- adenosylcobalamin biosynthesis II (aerobic): 2, 1
- D-Alanine metabolism: 2, 3
- Xylene degradation: 2, 1
- Carotenoid biosynthesis: 2, 1
- Valine, leucine and isoleucine degradation: 2, 1
- Zeatin biosynthesis: 2, 1
- long-chain fatty acid activation: 2, 1
- Drug metabolism - other enzymes: 2, 2
- Steroid biosynthesis: 2, 0
- thiocyanate degradation II: 1, 1
- S-adenosyl-L-methionine cycle I: 1, 1
- superpathway of purines degradation in plants: 1, 1
- Ethylbenzene degradation: 1, 1
- (aminomethyl)phosphonate degradation: 1, 1
- pyruvate fermentation to opines: 1, 1
- 2-O-alpha-mannosyl-D-glycerate degradation: 1, 2
- Carbon fixation pathways in prokaryotes: 1, 1
- fructan biosynthesis: 1, 1
- citrate lyase activation: 1, 1
- Clavulanic acid biosynthesis: 1, 1
- acetyl-CoA fermentation to butanoate II: 1, 1
- Lipoic acid metabolism: 1, 3
- succinoglycan biosynthesis: 1, 1
- Indole alkaloid biosynthesis: 1, 1
- DDT degradation: 1, 1
- superoxide radicals degradation: 1, 1
- Flavone and flavonol biosynthesis: 1, 1
- rubber biosynthesis: 1, 2
- sophoraflavanone G biosynthesis: 1, 1
- galactitol degradation: 1, 4
- molybdenum cofactor biosynthesis: 1, 1
- superpathway of phospholipid biosynthesis II (plants): 1, 1
- ATP biosynthesis: 1, 7
- Dioxin degradation: 1, 1
- Caprolactam degradation: 1, 1
- Lipopolysaccharide biosynthesis: 1, 1
- superpathway of methylglyoxal degradation: 1, 1
- aerobic respiration I (cytochrome c): 1, 2
- acetoin degradation: 1, 4
- Penicillin and cephalosporin biosynthesis: 1, 1
- ophiobolin F biosynthesis: 1, 1
- Synthesis and degradation of ketone bodies: 1, 1
- Selenocompound metabolism: 1, 1
- Metabolism of xenobiotics by cytochrome P450: 1, 4
- Ascorbate and aldarate metabolism: 1, 1
- Glycosphingolipid biosynthesis - ganglio series: 1, 1
- Retinol metabolism: 1, 4
- vicianin bioactivation: 1, 4
- L-lysine biosynthesis V: 1, 1
- Sesquiterpenoid and triterpenoid biosynthesis: 1, 1
- sedoheptulose bisphosphate bypass: 1, 1
- Polyketide sugar unit biosynthesis: 1, 1
- L-cysteine degradation III: 1, 1
- Monoterpenoid biosynthesis: 1, 1
- 2'-deoxymugineic acid phytosiderophore biosynthesis: 1, 1
- poly(ribitol phosphate) wall teichoic acid biosynthesis I (B. subtilis): 1, 0
- superpathway of ergosterol biosynthesis I: 1, 0
- L-leucine degradation I: 1, 0
- L-isoleucine degradation I: 1, 0
- enterobacterial common antigen biosynthesis: 1, 0
- superpathway of branched chain amino acid biosynthesis: 1, 0

Biomass reaction GramPositiveBiomass auto biomass: 41.2914 ATP + 0.00793966 NAD + 0.00793966 NADP + 0.00793966 CoA + 0.00793966 FAD + 0.00793966 Pyridoxal phosphate + 0.00793966 S-Adenosyl-L-methionine + 0.261005 L-Glutamate + 0.00793966 Heme + 0.00793966 Mn2+ + 0.409331 Glycine + 0.00793966 Zn2+ + 0.267561 L-Alanine + 0.0424026 GTP + 0.323695 L-Lysine + 0.148326 L-Aspartate + 0.00793966 GSH + 0.00793966 Sulfate + 0.193398 L-Arginine + 0.0261242 CTP + 0.261005 L-Glutamine + 0.216753 L-Serine + 0.00793966 TPP + 0.00793966 Cu2+ + 0.113498 L-Methionine + 0.0282247 UTP + 0.00793966 Ca2+ + 0.0544956 L-Tryptophan + 0.176189 L-Phenylalanine + 41.257 H+ + 0.11104 L-Tyrosine + 0.056954 L-Cysteine + 0.00793966 Tetrahydrofolate + 0.00793966 Cl- + 0.34746 L-Leucine + 0.0190573 dATP + 0.00793966 Putrescine + 0.0819482 L-Histidine + 0.161028 L-Proline + 0.148326 L-Asparagine + 0.00793966 Co2+ + 0.307716 L-Valine + 0.186842 L-Threonine + 0.00793966 Calomide + 0.00793966 10-Formyltetrahydrofolate + 0.00793966 K+ + 0.00793966 Riboflavin + 0.00782184 dGTP + 0.00793966 Mg + 0.00793966 Spermidine + 0.270429 L-Isoleucine + 0.00793966 5-Methyltetrahydrofolate + 0.00782184 dCTP + 0.0190573 TTP + 0.00793966 Siroheme + 0.00180606 Bactoprenyl diphosphate + 0.00793966 Fe2+ + 0.00793966 fe3 + 0.00180606 tcam + 0.00793966 ACP + 0.00793966 2-Demethylmenaquinone 8 + 0.00793966 Menaquinone 8 + 0.00858713 phosphatidylethanolamine dioctadecanoyl + 0.00858713 Phosphatidylglycerol dioctadecanoyl + 0.00793966 Ubiquinone-8 + 0.00180606 Peptidoglycan polymer (n subunits) + 0.00180606 glycerol teichoic acid (n=45), linked, unsubstituted + 0.00180606 glycerol teichoic acid (n=45), linked, D-ala substituted + 0.00180606 glycerol teichoic acid (n=45), linked, glucose substituted + 0.00858713 Diisoheptadecanoylphosphatidylethanolamine + 0.00858713 Dianteisoheptadecanoylphosphatidylethanolamine + 0.00858713 Diisoheptadecanoylphosphatidylglycerol + 0.00858713 Dianteisoheptadecanoylphosphatidylglycerol + 0.00180606 Stearoyllipoteichoic acid (n=24), linked, unsubstituted + 0.00180606 Isoheptadecanoyllipoteichoic acid (n=24), linked, unsubstituted + 0.00180606 Anteisoheptadecanoyllipoteichoic acid (n=24), linked, unsubstituted + 0.00180606 Stearoyllipoteichoic acid (n=24), linked, glucose substituted + 0.00180606 Isoheptadecanoyllipoteichoic acid (n=24), linked, glucose substituted + 0.00180606 Anteisoheptadecanoyllipoteichoic acid (n=24), linked, glucose substituted + 0.00180606 Stearoyllipoteichoic acid (n=24), linked, N-acetyl-D-glucosamine + 0.00180606 Isoheptadecanoyllipoteichoic acid (n=24), linked, N-acetyl-D-glucosamine + 0.00180606 Anteisoheptadecanoyllipoteichoic acid (n=24), linked, N-acetyl-D-glucosamine + 0.00180606 Stearoyllipoteichoic acid (n=24), linked, D-alanine substituted + 0.00180606 Isoheptadecanoyllipoteichoic acid (n=24), linked, D-alanine substituted + 0.00180606 Anteisoheptadecanoyllipoteichoic acid (n=24), linked, D-alanine substituted + 0.00858713 Stearoylcardiolipin (B. subtilis) + 0.00858713 Isoheptadecanoylcardiolipin (B. subtilis) + 0.00858713 Anteisoheptadecanoylcardiolipin (B. subtilis) + Protein biosynthesis + DNA replication + RNA transcription => 45.354 H2O + 41.257 ADP + 41.2491 Phosphate + 0.184905 PPi + 0.00793966 Dimethylbenzimidazole + 0.00793966 Cobinamide + Biomass + 0.00793966 apo-ACP + 0.00722423 Peptidoglycan polymer (n-1 subunits)